One carbon pool by folate in Lacticaseibacillus rhamnosus
Subsystem of Lactobacillus rhamnosus PEL5 (Tjmoutinho/Lactobacillus), a genome-scale metabolic model of Lacticaseibacillus rhamnosus. It holds 11 reactions and 7 genes.
The model file names no subsystems; reactions are grouped by the subsystem or pathway that their identifiers have in BiGG, VMH, KEGG or MetaCyc, so a group may be only a fragment of its pathway.

1. 5-methyltetrahydrofolate:NADP+ oxidoreductase, EC 1.5.1.20
   NADP + 5-Methyltetrahydrofolate ⇌ NADPH + H+ + 5-10-Methylenetetrahydrofolate  (cytosol)
   Genes: 1457395_._3_._peg_._356

2. 5,10-methylenetetrahydrofolate:NADP+ oxidoreductase, EC 1.5.1.5
   NADP + 5-10-Methylenetetrahydrofolate ⇌ NADPH + 5-10-Methenyltetrahydrofolate  (cytosol)
   Genes: 1457395_._3_._peg_._1626 and 1457395_._3_._peg_._1626

3. 5,10-Methenyltetrahydrofolate 5-hydrolase(decyclizing), EC 3.5.4.9
   H2O + 5-10-Methenyltetrahydrofolate ⇌ H+ + 10-Formyltetrahydrofolate  (cytosol)
   Genes: 1457395_._3_._peg_._805 or (1457395_._3_._peg_._1626 and 1457395_._3_._peg_._1626)

4. Formate:tetrahydrofolate ligase (ADP-forming), EC 6.3.4.3
   ATP + Formate + Tetrahydrofolate ⇌ ADP + Phosphate + 10-Formyltetrahydrofolate  (cytosol)
   Genes: 1457395_._3_._peg_._805

5. rxn03005, EC 2.1.2.2
   2 H+ + Tetrahydrofolate + N-Formyl-GAR ⇌ H2O + 5-10-Methenyltetrahydrofolate + GAR  (cytosol)
   Genes: 1457395_._3_._peg_._1220

6. S-Aminomethyldihydrolipoylprotein:(6S)-tetrahydrofolate aminomethyltransferase (ammonia-forming), EC 2.1.2.10
   H2O + 5-10-Methenyltetrahydrofolate ⇌ H+ + 5-Formyltetrahydrofolate  (cytosol)
   Genes: 1457395_._3_._peg_._1220

7. 5-Formyltetrahydrofolate:L-glutamate N-formiminotransferase, EC 2.1.2.5
   L-Glutamate + 5-Formyltetrahydrofolate ⇌ H+ + Tetrahydrofolate + N-Formyl-L-glutamate  (cytosol)
   Genes: 1457395_._3_._peg_._1613

8. 5,6,7,8-Tetrahydrofolate:NADP+ oxidoreductase, EC 1.5.1.3
   NADP + Tetrahydrofolate ⇌ NADPH + H+ + Dihydrofolate  (cytosol)
   Genes: 1457395_._3_._peg_._1476

9. Dihydrofolate:NADP+ oxidoreductase, EC 1.5.1.3
   NADP + Dihydrofolate ⇌ NADPH + H+ + Folate  (cytosol)
   Genes: 1457395_._3_._peg_._1476

10. 5-Formyltetrahydrofolate cyclo-ligase (ADP-forming), EC 6.3.3.2
   ATP + 5-Formyltetrahydrofolate → ADP + Phosphate + 5-10-Methenyltetrahydrofolate  (cytosol)
   Genes: 1457395_._3_._peg_._488

11. 5-methyltetrahydrofolate:NAD+ oxidoreductase, EC 1.5.1.20
   NAD + 5-Methyltetrahydrofolate ⇌ NADH + H+ + 5-10-Methylenetetrahydrofolate  (cytosol)
   Genes: 1457395_._3_._peg_._356